Pathway: D-Amino acid metabolism - Microbacterium sp. Clip185
KEGG pathway mcli00470
Organism: Microbacterium sp. Clip185 (Prokaryotes > Bacteria > Actinomycetota > Microbacterium)
Genes are placed on KEGG's reference pathway by orthology. The organism may not use every step.
Only part of this genome's gene assignments is listed here.
Class: Metabolism > Metabolism of other amino acids

Reactions
* D-Glutamine => D-Glutamate. D-Glutamine + H2O <=> D-Glutamate + Ammonia (R01579, EC 3.5.1.2). Catalysed by phosphoribosylformylglycinamidine synthase subunit PurQ / glutaminase: purQ (PQV94_15245).
* D-Glutamate => UDP-N-acetylmuramoyl-L-alanyl-D-glutamate. ATP + UDP-N-acetylmuramoyl-L-alanine + D-Glutamate <=> ADP + Orthophosphate + UDP-N-acetylmuramoyl-L-alanyl-D-glutamate (R02783, EC 6.3.2.9). Catalysed by UDP-N-acetylmuramoylalanine--D-glutamate ligase: murD (PQV94_06235).
* L-Glutamate <=> D-Glutamate (R00260, EC 5.1.1.3). Catalysed by glutamate racemase: murI (PQV94_09555).
* LL-2,6-Diaminoheptanedioate <=> meso-2,6-Diaminoheptanedioate (R02735, EC 5.1.1.7). Catalysed by diaminopimelate epimerase: dapF (PQV94_05425).
